# Pantothenate and CoA biosynthesis - Wolbachia endosymbiont of Culex quinquefasciatus Pel
KEGG pathway wpi00770
Organism: Wolbachia endosymbiont of Culex quinquefasciatus Pel (Prokaryotes > Bacteria > Alphaproteobacteria > Wolbachia)
Projected from a reference pathway through KEGG orthologs, so not all of it need apply to this organism.
Class: Metabolism > Metabolism of cofactors and vitamins

Reactions
Pantetheine 4'-phosphate <=> Dephospho-CoA. ATP + Pantetheine 4'-phosphate <=> Diphosphate + Dephospho-CoA (R03035, EC 2.7.7.3). Catalysed by pantetheine-phosphate adenylyltransferase: coaD (WP0057).
Dephospho-CoA => CoA. ATP + Dephospho-CoA <=> ADP + CoA (R00130, EC 2.7.1.24). Catalysed by dephospho-CoA kinase: coaE (WP0121).
CoA + Apo-[acyl-carrier protein] => Acyl-carrier protein + Adenosine 3',5'-bisphosphate. CoA + Apo-[acyl-carrier protein] <=> Adenosine 3',5'-bisphosphate + Acyl-carrier protein (R01625, EC 2.7.8.7). Catalysed by holo-[acyl-carrier protein] synthase: acpS (WP0015).
